One subsystem of 585528.19 (emmamglass/bacterialvaginosis_interactions), a genome-scale metabolic model of Gardnerella vaginalis ATCC 14018 = JCM 11026: 8 reactions and 5 genes.
The model file names no subsystems; reactions are grouped by the subsystem or pathway that their identifiers have in BiGG, VMH, KEGG or MetaCyc, so a group may be only a fragment of its pathway.
Identifiers like hco:LOKO_02855 are KEGG genes, often of other species, which seem to stand in for this genome's matching genes.

- L-Glutamine + Chorismate <=> ADC + L-Glutamate in the cytosol. Aminodeoxychorismate Synthase (EC 2.6.1.85), encoded by hco:LOKO_02855 or rha:RHA1_ro06665.
- Dihydropteroate + ATP + L-Glutamate => ADP + Phosphate + H+ + Dihydrofolate in the cytosol. 7,8-dihydrofolate synthetase (EC 6.3.2.12, 6.3.2.17), encoded by gvg:HMPREF0421_21186.
- Dihydroneopterin <=> Glycolaldehyde + 6-hydroxymethyl dihydropterin in the cytosol. Dihydroneopterin Aldolase (EC 4.1.2.25), encoded by gvg:HMPREF0421_20443.
- 6-hydroxymethyl dihydropterin + ATP <=> 2-Amino-4-hydroxy-6-hydroxymethyl-7-8-dihydropteridinediphosphate + AMP + 2 H+ in the cytosol. 2-amino-4-hydroxy-6-hydroxymethyldihydropteridine diphosphokinase (EC 2.7.6.3), encoded by gvg:HMPREF0421_20443.
- H2O + GTP => Formamidopyrimidine nucleoside triphosphate + H+ in the cytosol. Gtp 8,9-Hydrolase (EC 3.5.4.16), encoded by ful:C4N20_06915.
- H2O + Formamidopyrimidine nucleoside triphosphate <=> 2,5-Diaminopyrimidine nucleoside triphosphate + Formate + H+ in the cytosol. Formamidopyrimidine Nucleoside Triphosphate Amidohydrolase (EC 3.5.4.16), encoded by ful:C4N20_06915.
- 2,5-Diaminopyrimidine nucleoside triphosphate <=> 2,5-Diamino-6-(5'-triphosphoryl-3',4'-trihydroxy-2'-oxopentyl)- amino-4-oxopyrimidine in the cytosol. 2,5-Diaminopyrimidine Nucleoside Triphosphate Mutase (EC 3.5.4.16), encoded by ful:C4N20_06915.
- 2,5-Diamino-6-(5'-triphosphoryl-3',4'-trihydroxy-2'-oxopentyl)- amino-4-oxopyrimidine => 7,8-Dihydroneopterin 3'-triphosphate + H2O in the cytosol. 2-Amino-4-Hydroxy-6-(Erythro-1,2,3-Trihydroxypropyl) Dihydropteridine Triphosphate Hydrolase (EC 3.5.4.16), encoded by ful:C4N20_06915.

Subsystem: Folate biosynthesis